# Homologous recombination - Shewanella sp. MTB7
KEGG pathway shem03440
Organism: Shewanella sp. MTB7 (Prokaryotes > Bacteria > other Gammaproteobacteria > Shewanella)
Projected from a reference pathway through KEGG orthologs, so not all of it need apply to this organism.
Only part of this genome's gene assignments is listed here.
Class: Genetic Information Processing > Replication and repair

Genes
* pnp (HWQ47_20260): polyribonucleotide nucleotidyltransferase [K00962; EC 2.7.7.8]
* ruvC (HWQ47_14395): crossover junction endodeoxyribonuclease RuvC [K01159; EC 3.1.21.10]
* dnaB (HWQ47_23820): replicative DNA helicase [K02314; EC 5.6.2.3]
* dnaG (HWQ47_07070): DNA primase [K02316; EC 2.7.7.101]
* polA (HWQ47_00555): DNA polymerase I [K02335; EC 2.7.7.7]
* dnaE (HWQ47_18700): DNA polymerase III subunit alpha [K02337; EC 2.7.7.7]
* dnaN (HWQ47_00010): DNA polymerase III subunit beta [K02338; EC 2.7.7.7]
* holA (HWQ47_20895): DNA polymerase III subunit delta [K02340; EC 2.7.7.7]
* holB (HWQ47_11105): DNA polymerase III subunit delta' [K02341; EC 2.7.7.7]
* HWQ47_15635: 3'-5' exonuclease [K02342; EC 2.7.7.7]
* dnaX (HWQ47_16530): DNA polymerase III subunit gamma/tau [K02343; EC 2.7.7.7]
* priB (HWQ47_23845): primosomal replication protein N [K02686]
* ssb (HWQ47_03525): single-strand DNA-binding protein [K03111]
* HWQ47_17030: exonuclease SbcCD subunit D [K03547]
* ruvB (HWQ47_14385): holliday junction DNA helicase RuvB [K03551; EC 5.6.2.4]
* recA (HWQ47_19095): recombination protein RecA [K03553]
* recD (HWQ47_14765): exodeoxyribonuclease V alpha subunit [K03581; EC 3.1.11.5]
* recB (HWQ47_14760): exodeoxyribonuclease V beta subunit [K03582; EC 3.1.11.5]
* recC (HWQ47_14755): exodeoxyribonuclease V gamma subunit [K03583; EC 3.1.11.5]
* recO (HWQ47_07500): DNA repair protein RecO (recombination protein O) [K03584]
* recF (HWQ47_00015): DNA replication and repair protein RecF [K03629]
* recN (HWQ47_19190): DNA repair protein RecN (Recombination protein N) [K03631]
* recQ (HWQ47_02210): DNA helicase RecQ [K03654; EC 5.6.2.4]
* HWQ47_12905: RecQ family ATP-dependent DNA helicase [K03654; EC 5.6.2.4]
* recG (HWQ47_01830): ATP-dependent DNA helicase RecG [K03655; EC 5.6.2.4]
* uvrD (HWQ47_26070): ATP-dependent DNA helicase UvrD/PcrA/SRS2 [K03657; EC 5.6.2.4]
* priA (HWQ47_24990): primosomal protein N' (replication factor Y) (superfamily II helicase) [K04066; EC 5.6.2.4]
* HWQ47_17245: primosomal replication protein [K04067]
* recJ (HWQ47_21170): single-stranded-DNA-specific exonuclease [K07462; EC 3.1.-.-]
